bacc_sp_cf (Porthmeus/MeMoMe): (22.1.2) L-cysteine
Organism: an organism or community that the file does not name
3 reactions.

1. Acetyl-CoA:L-homoserine O-acetyltransferase (rxn01303), EC 2.3.1.31
   L-Homoserine + Acetyl-CoA -> CoA + O-Acetyl-L-homoserine  (cytosol)

2. O-Acetyl-L-homoserine acetate-lyase (adding methanethiol) (rxn06078)
   O-Acetyl-L-homoserine + H2S2O3 + trdrd -> Acetate + trdox + Homocysteine + Sulfite + 2 H+  (cytosol)

3. O-Acetyl-L-homoserine acetate-lyase (adding methanethiol) (rxn00952), EC 2.5.1.49, 4.2.99.10
   O-Acetyl-L-homoserine + H2S -> H+ + Acetate + Homocysteine  (cytosol)